communityA_1297617_3_modelXA_525362_3_model (LuisSoares/MMinte): Reactions with no subsystem (part 6 of 12)
Organism: Intestinimonas butyriciproducens
1979 reactions and 1047 genes.

801. CDP 3 6 dideoxy D glucose 2 epimerase (modelA_rxn02975_c0)
   CDPparatose <=> CDPtyvelose  (cytosol_0)
   Genes: fig|1297617.3.peg.694

802. Biuret amidohydrolase (modelA_rxn03848_c0)
   H2O + H + Biuret <=> CO2 + NH3 + Urea  (cytosol_0)
   Genes: (fig|1297617.3.peg.614) or (fig|1297617.3.peg.3330)

803. S Hydroxydecanoyl CoA hydro lyase (modelA_rxn03245_c0)
   S Hydroxydecanoyl CoA <=> H2O + 2E Decenoyl CoA  (cytosol_0)
   Genes: (fig|1297617.3.peg.716) or (fig|1297617.3.peg.1343) or (fig|1297617.3.peg.1334) or (fig|1297617.3.peg.2520) or (fig|1297617.3.peg.196) or (fig|1297617.3.peg.2522) or (fig|1297617.3.peg.3025)

804. S 3 Hydroxydodecanoyl CoA hydro lyase (modelA_rxn02911_c0)
   S 3 Hydroxydodecanoyl CoA <=> H2O + 2E Dodecenoyl CoA  (cytosol_0)
   Genes: (fig|1297617.3.peg.716) or (fig|1297617.3.peg.1343) or (fig|1297617.3.peg.1334) or (fig|1297617.3.peg.2520) or (fig|1297617.3.peg.196) or (fig|1297617.3.peg.2522) or (fig|1297617.3.peg.3025)

805. hydroxycinnamoyl CoA anthocyanidin 3 5 diglucoside 5 O glucoside 6 O hydroxycinnamoyltransferase (modelA_rxn07721_c0)
   Caffeoyl CoA + Cyanin <=> CoA + Cyanidin 3 glucoside 5 caffeoylglucoside  (cytosol_0)
   Genes: fig|1297617.3.peg.2424

806. ATP riboflavin 5 phosphotransferase (modelA_rxn00392_c0)
   ATP + Riboflavin <=> ADP + FMN + H  (cytosol_0)
   Genes: (fig|1297617.3.peg.30) and (fig|1297617.3.peg.30)

807. ATP FMN adenylyltransferase (modelA_rxn00122_c0)
   ATP + FMN => PPi + FAD  (cytosol_0)
   Genes: (fig|1297617.3.peg.30) and (fig|1297617.3.peg.30)

808. myo Inositol NAD 2 oxidoreductase (modelA_rxn00879_c0)
   NAD + L Inositol <=> NADH + H + 2 Inosose  (cytosol_0)
   Genes: fig|1297617.3.peg.3441

809. Undecaprenyl diphospho N acetylmuramoyl N acetylglucosamine (modelA_rxn03406_c0)
   ATP + NH3 + Undecaprenyl diphospho N acetylmuramoyl N acetylglucosamine L alanyl D glutamyl L lysyl D alanyl D alanine => ADP + Phosphate + H + Undecaprenyl diphospho N acetylmuramoyl N acetylglucosamine L alanyl D glutaminyl L lysyl D alanyl D alanine  (cytosol_0)
   Genes: fig|1297617.3.peg.744

810. 5 aminolevulinate hydro lyase adding 5 aminolevulinate and cyclizing porphobilinogen forming (modelA_rxn00029_c0)
   2 5 Aminolevulinate => 2 H2O + H + Porphobilinogen  (cytosol_0)
   Genes: fig|1297617.3.peg.1153

811. porphobilinogen 4 2 carboxyethyl 3 carboxymethylpyrrol 2 ylmethyltransferase hydrolysing (modelA_rxn00060_c0)
   H2O + 4 Porphobilinogen => 4 NH3 + Hydroxymethylbilane  (cytosol_0)
   Genes: fig|1297617.3.peg.1151

812. Hydroxymethylbilane hydro lyasecyclizing (modelA_rxn02264_c0)
   Hydroxymethylbilane <=> H2O + UroporphyrinogenIII  (cytosol_0)
   Genes: fig|1297617.3.peg.1152

813. hydroxycinnamoyl CoA anthocyanidin 3 5 diglucoside 5 O glucoside 6 O hydroxycinnamoyltransferase (modelA_rxn07734_c0)
   Caffeoyl CoA + Delphin <=> CoA + Delphinidin 3 glucoside 5 caffoyl glucoside  (cytosol_0)
   Genes: fig|1297617.3.peg.2424

814. R tartrate hydro lyase oxaloacetate forming (modelA_rxn00245_c0)
   Tartrate => H2O + Oxaloacetate  (cytosol_0)
   Genes: (fig|1297617.3.peg.3445) or (fig|1297617.3.peg.3446)

815. ATP 1D myo inositol 1 3 4 trisphosphate 5 phosphotransferase (modelA_rxn02456_c0)
   ATP + Inositol 1 3 4 trisphosphate <=> ADP + Inositol 1 3 4 5 tetrakisphosphate  (cytosol_0)
   Genes: fig|1297617.3.peg.2855

816. R05076 (modelA_rxn03440_c0)
   L erythro 3 Methylmalyl CoA <=> H2O + Mesaconyl CoA  (cytosol_0)
   Genes: (fig|1297617.3.peg.716) or (fig|1297617.3.peg.1343) or (fig|1297617.3.peg.1334) or (fig|1297617.3.peg.2520) or (fig|1297617.3.peg.196) or (fig|1297617.3.peg.2522) or (fig|1297617.3.peg.3025)

817. L threonine O 3 phosphate carboxy lyase (modelA_rxn04385_c0)
   H + L Threonine phosphate => CO2 + R 1 Aminopropan 2 yl phosphate  (cytosol_0)
   Genes: fig|1297617.3.peg.1140

818. 3alpha 7alpha 12alpha 24 tetrahydroxy 5beta cholestanoyl CoA NAD oxidoreductase (modelA_rxn03289_c0)
   NAD + 3alpha 7alpha 12alpha 24 Tetrahydroxy 5beta cholestanoyl CoA <=> NADH + H + 3alpha 7alpha 12alpha Trihydroxy 5beta 24 oxocholestanoyl CoA  (cytosol_0)
   Genes: (fig|1297617.3.peg.2842) or (fig|1297617.3.peg.2515) or (fig|1297617.3.peg.2902)

819. S 3 Hydroxyhexadecanoyl CoA hydro lyase (modelA_rxn03240_c0)
   S 3 Hydroxyhexadecanoyl CoA <=> H2O + 2E Hexadecenoyl CoA  (cytosol_0)
   Genes: (fig|1297617.3.peg.716) or (fig|1297617.3.peg.1343) or (fig|1297617.3.peg.1334) or (fig|1297617.3.peg.2520) or (fig|1297617.3.peg.196) or (fig|1297617.3.peg.2522) or (fig|1297617.3.peg.3025)

820. R04805 (modelA_rxn03282_c0)
   NAD + 5beta Cholestane 3alpha 7alpha 26 triol <=> NADH + H + 3alpha 7alpha Dihydroxy 5beta cholestan 26 al  (cytosol_0)
   Genes: (fig|1297617.3.peg.3290) or (fig|1297617.3.peg.2650) or (fig|1297617.3.peg.1269) or (fig|1297617.3.peg.308)

821. D xylose aldose ketose isomerase (modelA_rxn01044_c0)
   Xylose <=> D Lyxulose  (cytosol_0)
   Genes: fig|1297617.3.peg.1

822. R06914 (modelA_rxn04723_c0)
   H2O + NAD + 3 Methylsalicylaldehyde <=> NADH + 2 H + 3 Methylsalicylate  (cytosol_0)
   Genes: fig|1297617.3.peg.552

823. RNA transcription (modelA_rxn13784_c0)
   => RNA transcription  (cytosol_0)
   Genes: unknown gene and (fig|1297617.3.peg.348) and (fig|1297617.3.peg.1567) and unknown gene and (fig|1297617.3.peg.764) and unknown genes and (fig|1297617.3.peg.2589) and (fig|1297617.3.peg.2272) and unknown gene and (fig|1297617.3.peg.1462) and (fig|1297617.3.peg.2273) and (fig|1297617.3.peg.22)

824. 2 3 Cyclic CMP 3 nucleotidohydrolase (modelA_rxn02762_c0)
   H2O + 2 3 Cyclic CMP => H + 3 CMP  (cytosol_0)
   Genes: fig|1297617.3.peg.2245

825. ATP D tagatose 6 phosphate 1 phosphotransferase (modelA_rxn02314_c0)
   ATP + D Tagatose 6 phosphate <=> ADP + H + D Tagatose 1 6 biphosphate  (cytosol_0)
   Genes: ((fig|1297617.3.peg.427) or (fig|1297617.3.peg.426)) or (fig|1297617.3.peg.2321)

826. 1 hexadecanoyl sn glycerol 3 phosphate O acyltransferase n C16 0 (modelA_rxn08086_c0)
   H + Palmitoyl ACP + 1 hexadecanoyl sn glycerol 3 phosphate => ACP + 1 2 dihexadecanoyl sn glycerol 3 phosphate  (cytosol_0)
   Genes: fig|1297617.3.peg.633

827. formamide hydro lyase cyanide forming (modelA_rxn01023_c0)
   Formamide <=> H2O + HCN  (cytosol_0)
   Genes: fig|1297617.3.peg.2632

828. ATP lipoate adenylyltransferase (modelA_rxn07584_c0)
   ATP + Lipoate <=> PPi + Lipoyl AMP  (cytosol_0)
   Genes: fig|1297617.3.peg.867

829. 3 Hydroxypropionyl CoA hydro lyase (modelA_rxn02181_c0)
   3 Hydroxypropanoyl CoA <=> H2O + Acrylyl CoA  (cytosol_0)
   Genes: (fig|1297617.3.peg.716) or (fig|1297617.3.peg.1343) or (fig|1297617.3.peg.1334) or (fig|1297617.3.peg.2520) or (fig|1297617.3.peg.196) or (fig|1297617.3.peg.2522) or (fig|1297617.3.peg.3025)

830. beta alanyl CoA ammonia lyase acryloyl CoA forming (modelA_rxn02182_c0)
   beta Alanyl CoA <=> NH3 + Acrylyl CoA  (cytosol_0)
   Genes: fig|1297617.3.peg.656

831. Adenosine 5 monophosphate phosphohydrolase (modelA_rxn00132_c0)
   H2O + AMP => Phosphate + Adenosine  (cytosol_0)
   Genes: (fig|1297617.3.peg.2229) or (fig|1297617.3.peg.2230) or (fig|1297617.3.peg.742)

832. R07831 (modelA_rxn07622_c0)
   H2O + Dihydrophloroglucinol <=> H + 3 Hydroxy 5 oxohexanoate  (cytosol_0)
   Genes: fig|1297617.3.peg.1129

833. Lysophospholipase L1 2 acylglycerophosphotidate n C14 1 periplasm (modelA_rxn08798_c0)
   H2O + 1 tetradec 7 enoyl sn glycerol 3 phosphate => 2 H + Glycerol 3 phosphate + tetradecenoate  (cytosol_0)
   Genes: fig|1297617.3.peg.116

834. R05363 (modelA_rxn06905_c0)
   H2O + 6 Oxo 2 hydroxy 7 4 chlorophenyl 3 8 8 trichloroocta 2E 4E 7E trienoate <=> H + 2 4 Chlorophenyl 3 3 dichloropropenoate + 2 Hydroxy 3 chloropenta 2 4 dienoate  (cytosol_0)
   Genes: fig|1297617.3.peg.1129

835. N Methylhexanamide amidohydrolase (modelA_rxn02584_c0)
   H2O + N Methylhexanamide <=> Methanamine + Hexanoate  (cytosol_0)
   Genes: fig|1297617.3.peg.2598

836. superoxide superoxide oxidoreductase (modelA_rxn00206_c0)
   2 H + 2 O2 => O2 + H2O2  (cytosol_0)
   Genes: fig|1297617.3.peg.3102

837. 5 6 dihydro 5 fluorouracil amidohydrolase (modelA_rxn11755_c0)
   H2O + 5 Fluorodihydrouracil <=> H + 2 Fluoro 3 ureidopropionic acid  (cytosol_0)
   Genes: fig|1297617.3.peg.3591

838. alpha D Hexose 1 phosphate 1 6 phosphomutase (modelA_rxn02379_c0)
   alpha D Hexose 1 phosphate <=> alpha D Hexose 6 phosphate  (cytosol_0)
   Genes: fig|1297617.3.peg.2429

839. aldehyde dehydrogenase aminoacetaldehyde NAD (modelA_rxn05735_c0)
   H2O + NAD + Aminoacetaldehyde => NADH + Glycine + 2 H  (cytosol_0)
   Genes: (fig|1297617.3.peg.2848) or (fig|1297617.3.peg.3384)

840. R05649 (modelA_rxn03921_c0)
   H2O + NAD + 1 Hydroxy 2 naphthaldehyde <=> NADH + 2 H + 1 Hydroxy 2 naphthoate  (cytosol_0)
   Genes: fig|1297617.3.peg.552

841. R04175 (modelA_rxn02916_c0)
   2 Oxo 6 aminocaproate => H2O + H + delta1 Piperideine 2 carboxylate  (cytosol_0)
   Genes: unknown gene

842. Cytidine 5 monophosphate phosphohydrolase (modelA_rxn00363_c0)
   H2O + CMP => Phosphate + Cytidine  (cytosol_0)
   Genes: (fig|1297617.3.peg.2229) or (fig|1297617.3.peg.2230) or (fig|1297617.3.peg.742)

843. GTP cytidine 5 phosphotransferase (modelA_rxn00369_c0)
   GTP + Cytidine <=> GDP + CMP + H  (cytosol_0)
   Genes: (fig|1297617.3.peg.1244) or (fig|1297617.3.peg.3518)

844. ATP cytidine 5 phosphotransferase (modelA_rxn00365_c0)
   ATP + Cytidine <=> ADP + CMP + H  (cytosol_0)
   Genes: (fig|1297617.3.peg.1244) or (fig|1297617.3.peg.3518)

845. UTP cytidine 5 phosphotransferase (modelA_rxn00368_c0)
   UTP + Cytidine <=> UDP + CMP + H  (cytosol_0)
   Genes: (fig|1297617.3.peg.1244) or (fig|1297617.3.peg.3518)

846. Cytidine aminohydrolase (modelA_rxn01368_c0)
   H2O + H + Cytidine => NH3 + Uridine  (cytosol_0)
   Genes: (fig|1297617.3.peg.159) or (fig|1297617.3.peg.1118)

847. RXN0 6979c (modelA_rxn12643_c0)
   H2O + Ala Leu => L Alanine + L Leucine  (cytosol_0)
   Genes: ((fig|1297617.3.peg.771) or (fig|1297617.3.peg.1698)) or (fig|1297617.3.peg.2909) or ((fig|1297617.3.peg.2711) or (fig|1297617.3.peg.1834))

848. 2 3 Cyclic UMP 3 nucleotidohydrolase (modelA_rxn02522_c0)
   H2O + 2 3 Cyclic UMP => H + 3 UMP  (cytosol_0)
   Genes: fig|1297617.3.peg.2245

849. ATP L homoserine O phosphotransferase (modelA_rxn01300_c0)
   ATP + L Homoserine <=> ADP + H + O Phospho L homoserine  (cytosol_0)
   Genes: fig|1297617.3.peg.3460

850. O phospho L homoserine phosphate lyase adding waterL threonine forming (modelA_rxn01069_c0)
   H2O + O Phospho L homoserine => Phosphate + L Threonine  (cytosol_0)
   Genes: (fig|1297617.3.peg.1772) or (fig|1297617.3.peg.1527) or (fig|1297617.3.peg.1207)

851. trans 3 Chloro 2 propene 1 ol NAD oxidoreductase (modelA_rxn14054_c0)
   NAD + trans 3 Chloro 2 propene 1 ol <=> NADH + H + 3 Chloroallyl aldehyde  (cytosol_0)
   Genes: (fig|1297617.3.peg.3290) or (fig|1297617.3.peg.2650) or (fig|1297617.3.peg.1269) or (fig|1297617.3.peg.308)

852. R04336 (modelA_rxn03012_c0)
   L 2 Amino 6 oxopimelate => H2O + H + tetrahydrodipicolinate  (cytosol_0)
   Genes: unknown gene

853. 3alpha 7alpha 24 trihydroxy 5beta cholestanoyl CoA NAD oxidoreductase (modelA_rxn03287_c0)
   NAD + 3alpha 7alpha 24 Trihydroxy 5beta cholestanoyl CoA <=> NADH + H + 3alpha 7alpha Dihydroxy 5beta 24 oxocholestanoyl CoA  (cytosol_0)
   Genes: (fig|1297617.3.peg.2842) or (fig|1297617.3.peg.2515) or (fig|1297617.3.peg.2902)

854. D Galacturonate aldose ketose isomerase (modelA_rxn01457_c0)
   D Galacturonate <=> D Tagaturonate  (cytosol_0)
   Genes: fig|1297617.3.peg.2630

855. D Altronate NAD 3 oxidoreductase (modelA_rxn01857_c0)
   NAD + D Altronate <=> NADH + H + D Tagaturonate  (cytosol_0)
   Genes: fig|1297617.3.peg.2633

856. Secondary (modelA_rxn05872_c0)
   NAD + Secondary alcohol <=> NADH + H + Ketone  (cytosol_0)
   Genes: (fig|1297617.3.peg.3290) or (fig|1297617.3.peg.2650) or (fig|1297617.3.peg.1269) or (fig|1297617.3.peg.308)

857. FACOAL170anteiso (modelA_rxn05251_c0)
   ATP + CoA + fa12 => PPi + AMP + fa12coa  (cytosol_0)
   Genes: fig|1297617.3.peg.199

858. cis 3 chloro 2 propene 1 ol NAD oxidoreductase (modelA_rxn14089_c0)
   NAD + cis 3 Chloro 2 propene 1 ol <=> NADH + H + cis 3 Chloroallyl aldehyde  (cytosol_0)
   Genes: (fig|1297617.3.peg.3290) or (fig|1297617.3.peg.2650) or (fig|1297617.3.peg.1269) or (fig|1297617.3.peg.308)

859. 2 Hydroxy 6 oxonona 2 4 diene 1 9 dioate succinylhydrolase (modelA_rxn01895_c0)
   H2O + 2 Hydroxy 6 oxonona 2 4 diene 1 9 dioate => Succinate + H + Oxopent 4 enoate  (cytosol_0)
   Genes: fig|1297617.3.peg.1129

860. ammonia NAD oxidoreductase (modelA_rxn00109_c0)
   H2O + NAD + NH3 <=> NADH + 2 H + Hydroxylamine  (cytosol_0)
   Genes: fig|1297617.3.peg.2867

861. Protein biosynthesis (modelA_rxn13782_c0)
   => Protein biosynthesis  (cytosol_0)
   Genes: (fig|1297617.3.peg.1453) and (fig|1297617.3.peg.777) and (fig|1297617.3.peg.776) and (fig|1297617.3.peg.781) and (fig|1297617.3.peg.791) and (fig|1297617.3.peg.3391) and (fig|1297617.3.peg.1479) and (fig|1297617.3.peg.779) and (fig|1297617.3.peg.789) and (fig|1297617.3.peg.790) and (fig|1297617.3.peg.341) and (fig|1297617.3.peg.1257) and (fig|1297617.3.peg.2227) and (fig|1297617.3.peg.692) and (fig|1297617.3.peg.664) and (fig|1297617.3.peg.3344) and (fig|1297617.3.peg.3272) and (fig|1297617.3.peg.785) and (fig|1297617.3.peg.2281) and (fig|1297617.3.peg.1164) and (fig|1297617.3.peg.1828) and (fig|1297617.3.peg.766) and (fig|1297617.3.peg.665) and ((fig|1297617.3.peg.1329) or (fig|1297617.3.peg.739) or (fig|1297617.3.peg.1331)) and (fig|1297617.3.peg.546) and (fig|1297617.3.peg.2743) and (fig|1297617.3.peg.774) and (fig|1297617.3.peg.613) and ((fig|1297617.3.peg.1559) or (fig|1297617.3.peg.737)) and (fig|1297617.3.peg.1894) and (fig|1297617.3.peg.788) and (fig|1297617.3.peg.1568) and (fig|1297617.3.peg.1895) and (fig|1297617.3.peg.3547) and (fig|1297617.3.peg.513) and (fig|1297617.3.peg.3470) and (fig|1297617.3.peg.3471) and (fig|1297617.3.peg.1195) and (fig|1297617.3.peg.1551) and (fig|1297617.3.peg.767) and (fig|1297617.3.peg.792) and unknown genes and (fig|1297617.3.peg.3389) and (fig|1297617.3.peg.784) and (fig|1297617.3.peg.783) and (fig|1297617.3.peg.2965) and (fig|1297617.3.peg.3271) and (fig|1297617.3.peg.2972) and (fig|1297617.3.peg.787) and (fig|1297617.3.peg.782) and (fig|1297617.3.peg.778) and (fig|1297617.3.peg.740) and (fig|1297617.3.peg.775) and (fig|1297617.3.peg.1558) and (fig|1297617.3.peg.241) and (fig|1297617.3.peg.691) and (fig|1297617.3.peg.1805) and (fig|1297617.3.peg.738) and (fig|1297617.3.peg.3548) and (fig|1297617.3.peg.780) and (fig|1297617.3.peg.2553) and (fig|1297617.3.peg.793) and (fig|1297617.3.peg.786) and (fig|1297617.3.peg.1584) and unknown gene and (fig|1297617.3.peg.765) and (fig|1297617.3.peg.2745) and (fig|1297617.3.peg.3546) and (fig|1297617.3.peg.476) and (fig|1297617.3.peg.794) and (fig|1297617.3.peg.1202) and (fig|1297617.3.peg.768) and (fig|1297617.3.peg.3552) and (fig|1297617.3.peg.1111) and (fig|1297617.3.peg.763) and (fig|1297617.3.peg.3346)

862. cis 2 Methyl 5 isopropylhexa 2 5 dienal dehydrogenase (modelA_rxn04270_c0)
   H2O + NAD + cis 2 Methyl 5 isopropylhexa 2 5 dienal <=> NADH + 2 H + cis 2 Methyl 5 isopropylhexa 2 5 dienoic acid  (cytosol_0)
   Genes: fig|1297617.3.peg.552

863. cobIalamin NAD oxidoreductase (modelA_rxn00074_c0)
   NAD + H + 2 Cbl <=> NADH + 2 Vitamin B12r  (cytosol_0)
   Genes: (fig|1297617.3.peg.3621) or (fig|1297617.3.peg.324)

864. 4 hydroxy 5 phenyltetrahydro 1 3 oxazin 2 one NAD oxidoreductase (modelA_rxn11838_c0)
   NAD + 4 Hydroxy 5 phenyltetrahydro 1 3 oxazin 2 one <=> NADH + H + 5 Phenyl 1 3 oxazinane 2 4 dione  (cytosol_0)
   Genes: (fig|1297617.3.peg.3290) or (fig|1297617.3.peg.2650) or (fig|1297617.3.peg.1269) or (fig|1297617.3.peg.308)

865. Acetoin racemase (modelA_rxn02115_c0)
   ACTN <=> S Acetoin  (cytosol_0)
   Genes: fig|1297617.3.peg.1435

866. hydrogen peroxide hydrogen peroxide oxidoreductase (modelA_rxn00006_c0)
   2 H2O2 => 2 H2O + O2  (cytosol_0)
   Genes: (fig|1297617.3.peg.3199) or (fig|1297617.3.peg.3199)

867. 1 tetradec 7 enoyl sn glycerol 3 phosphate O acyltransferase n C14 1 (modelA_rxn08085_c0)
   H + Tetradecenoyl ACP + 1 tetradec 7 enoyl sn glycerol 3 phosphate => ACP + 1 2 ditetradec 7 enoyl sn glycerol 3 phosphate  (cytosol_0)
   Genes: fig|1297617.3.peg.633

868. Imidazole acetaldehyde NAD oxidoreductase (modelA_rxn02853_c0)
   H2O + NAD + Imidazole acetaldehyde => NADH + 2 H + 4 Imidazoleacetate  (cytosol_0)
   Genes: (fig|1297617.3.peg.2848) or (fig|1297617.3.peg.3384)

869. alcophosphamide NAD oxidoreductase (modelA_rxn11809_c0)
   NADH + H + Aldophosphamide <=> NAD + Alcophosphamide  (cytosol_0)
   Genes: (fig|1297617.3.peg.3290) or (fig|1297617.3.peg.2650) or (fig|1297617.3.peg.1269) or (fig|1297617.3.peg.308)

870. 3 Isopropylmalate NAD oxidoreductase (modelA_rxn03062_c0)
   NAD + 3 Isopropylmalate <=> NADH + H + 2 isopropyl 3 oxosuccinate  (cytosol_0)
   Genes: (fig|1297617.3.peg.599) or (fig|1297617.3.peg.599)

871. R01652 (modelA_rxn01208_c0)
   H + 2 isopropyl 3 oxosuccinate => CO2 + 4MOP  (cytosol_0)
   Genes: fig|1297617.3.peg.599

872. Lysophospholipase L2 2 acylglycerophosphoglycerol n C14 1 (modelA_rxn08847_c0)
   H2O + 2 Acyl sn glycero 3 phosphoglycerol tetradec 7 enoyl => H + Glycerophosphoglycerol + tetradecenoate  (cytosol_0)
   Genes: fig|1297617.3.peg.116

873. ATP 1D myo inositol 1 3 4 trisphosphate 6 phosphotransferase (modelA_rxn02457_c0)
   ATP + Inositol 1 3 4 trisphosphate <=> ADP + Inositol 1 3 4 6 tetrakisphosphate  (cytosol_0)
   Genes: fig|1297617.3.peg.2855

874. ATP S5 methyl 5 thio D ribose 1 phosphotransferase (modelA_rxn02894_c0)
   ATP + 5 Methylthio D ribose <=> ADP + H + methylthioribose 1 phosphate  (cytosol_0)
   Genes: fig|1297617.3.peg.304

875. 5 Methylthio 5 deoxy D ribose 1 phosphate ketol isomerase (modelA_rxn03057_c0)
   methylthioribose 1 phosphate <=> methylthioribulose 1 phosphate  (cytosol_0)
   Genes: fig|1297617.3.peg.3208

876. ATP R mevalonate 5 phosphotransferase (modelA_rxn01607_c0)
   ATP + Mevalonic acid <=> ADP + H + 5 phosphomevalonate  (cytosol_0)
   Genes: fig|1297617.3.peg.2897

877. R03544 (modelA_rxn02527_c0)
   NADH + H + Butanal <=> NAD + n Butanol  (cytosol_0)
   Genes: ((fig|1297617.3.peg.452) or (fig|1297617.3.peg.456) or (fig|1297617.3.peg.3157) or (fig|1297617.3.peg.734)) and unknown gene

878. 2 naphthylmethanol NAD oxidoreductase (modelA_rxn04736_c0)
   NAD + 2 Naphthylmethanol <=> NADH + H + 2 Naphthaldehyde  (cytosol_0)
   Genes: (fig|1297617.3.peg.3290) or (fig|1297617.3.peg.2650) or (fig|1297617.3.peg.1269) or (fig|1297617.3.peg.308)

879. R06928 (modelA_rxn04737_c0)
   H2O + NAD + 2 Naphthaldehyde <=> NADH + 2 H + 2 Naphthoic acid  (cytosol_0)
   Genes: fig|1297617.3.peg.552

880. Sepiapterin aminohydrolase (modelA_rxn02131_c0)
   H2O + H + Sepiapterin <=> NH3 + Xanthopterin B2  (cytosol_0)
   Genes: fig|1297617.3.peg.902

881. primary (modelA_rxn05871_c0)
   NAD + 1 Alcohol <=> NADH + H + RCHO  (cytosol_0)
   Genes: (fig|1297617.3.peg.3290) or (fig|1297617.3.peg.2650) or (fig|1297617.3.peg.1269) or (fig|1297617.3.peg.308)

882. myo inositol hexakisphosphate 4 phosphohydrolase (modelA_rxn02418_c0)
   H2O + Phytate <=> Phosphate + H + Inositol 1 2 3 5 6 pentakisphosphate  (cytosol_0)
   Genes: (fig|1297617.3.peg.3460) or (fig|1297617.3.peg.475)

883. 2 Amino 4 hydroxy 6 erythro 1 2 3 trihydroxypropyl dihydropteridine triphosphate phosphohydrolase alkaline optimum (modelA_rxn03167_c0)
   3 H2O + 7 8 Dihydroneopterin 3 triphosphate => 3 Phosphate + 3 H + Dihydroneopterin  (cytosol_0)
   Genes: fig|1297617.3.peg.1450

884. UDPglucosamine 4 epimerase (modelA_rxn02737_c0)
   UDP glucosamine <=> UDP galactosamine  (cytosol_0)
   Genes: (fig|1297617.3.peg.2857) or (fig|1297617.3.peg.956)

885. R06789 (modelA_rxn04604_c0)
   H2O + 2 Hydroxy 6 ketononatrienedioate => H + Fumarate + Oxopent 4 enoate  (cytosol_0)
   Genes: fig|1297617.3.peg.1129

886. 2 3 Dihydroxy 3 methylpentanoate hydro lyase (modelA_rxn03437_c0)
   2 3 Dihydroxy 3 methylvalerate => H2O + 3MOP  (cytosol_0)
   Genes: (fig|1297617.3.peg.1423) or (fig|1297617.3.peg.44)

887. ADP ribose ribophosphohydrolase (modelA_rxn00775_c0)
   H2O + ADPribose => AMP + 2 H + ribose 5 phosphate  (cytosol_0)
   Genes: fig|1297617.3.peg.2179

888. S 3 hydroxyacyl CoA NAD oxidoreductase (modelA_rxn04750_c0)
   NAD + 4 H + 3S 3 Hydroxyadipyl CoA <=> NADH + 3 Oxoadipyl CoA  (cytosol_0)
   Genes: (unknown gene and ((fig|1297617.3.peg.2842) or (fig|1297617.3.peg.2515) or (fig|1297617.3.peg.2902))) or ((fig|1297617.3.peg.2842) or (fig|1297617.3.peg.2515) or (fig|1297617.3.peg.2902))

889. R04917 (modelA_rxn03366_c0)
   H2O + NADP + 5 2 Formylethyl 4 6 dihydroxypicolinate <=> NADPH + 2 H + 5 2 Carboxyethyl 4 6 dihydroxypicolinate  (cytosol_0)
   Genes: fig|1297617.3.peg.552

890. R04916 (modelA_rxn03365_c0)
   H2O + NAD + 5 2 Formylethyl 4 6 dihydroxypicolinate <=> NADH + 2 H + 5 2 Carboxyethyl 4 6 dihydroxypicolinate  (cytosol_0)
   Genes: fig|1297617.3.peg.552

891. S lactaldehyde NAD oxidoreductase (modelA_rxn01053_c0)
   H2O + NAD + L Lactaldehyde <=> NADH + 2 H + L Lactate  (cytosol_0)
   Genes: fig|1297617.3.peg.2304

892. 1 octadec 7 enoyl sn glycerol 3 phosphate O acyltransferase n C18 1 (modelA_rxn08089_c0)
   H + Octadecenoyl ACP + 1 octadec 11 enoyl sn glycerol 3 phosphate => ACP + 1 2 dioctadec 11 enoyl sn glycerol 3 phosphate  (cytosol_0)
   Genes: fig|1297617.3.peg.633

893. R07898 (modelA_rxn07688_c0)
   NAD + 3 Hydroxy OPC4 CoA <=> NADH + H + 3 Oxo OPC4 CoA  (cytosol_0)
   Genes: (fig|1297617.3.peg.2842) or (fig|1297617.3.peg.2515) or (fig|1297617.3.peg.2902)

894. Methylmalonyl CoA epimerase (modelA_rxn01996_c0)
   L methylmalonyl CoA <=> D methylmalonyl CoA  (cytosol_0)
   Genes: (fig|1297617.3.peg.2937) or (fig|1297617.3.peg.2838)

895. S methylmalonyl CoA carboxy lyase propanoyl CoA forming (modelA_rxn00672_c0)
   H + D methylmalonyl CoA => CO2 + Propionyl CoA  (cytosol_0)
   Genes: fig|1297617.3.peg.2938

896. O phospho L serine phosphohydrolase (modelA_rxn00420_c0)
   H2O + phosphoserine => Phosphate + L Serine  (cytosol_0)
   Genes: (fig|1297617.3.peg.3460) or (fig|1297617.3.peg.475)

897. Mevalonate NAD oxidoreductase CoA acetylating (modelA_rxn01500_c0)
   2 NAD + CoA + Mevalonic acid <=> 2 NADH + 2 H + HMG CoA  (cytosol_0)
   Genes: fig|1297617.3.peg.2326

898. R08087 (modelA_rxn07876_c0)
   H2O + NAD + R Citronellal <=> NADH + 2 H + Citronellate  (cytosol_0)
   Genes: fig|1297617.3.peg.552

899. R08096 (modelA_rxn07885_c0)
   H2O + NAD + S Citronellal <=> NADH + 2 H + Citronellate  (cytosol_0)
   Genes: fig|1297617.3.peg.552

900. R08558 (modelA_rxn12191_c0)
   NADP + Choline <=> NADPH + H + Betaine aldehyde  (cytosol_0)
   Genes: (fig|1297617.3.peg.3290) or (fig|1297617.3.peg.2650) or (fig|1297617.3.peg.1269) or (fig|1297617.3.peg.308)

901. R08557 (modelA_rxn10770_c0)
   NAD + Choline <=> NADH + H + Betaine aldehyde  (cytosol_0)
   Genes: (fig|1297617.3.peg.3290) or (fig|1297617.3.peg.2650) or (fig|1297617.3.peg.1269) or (fig|1297617.3.peg.308)

902. 2 Acetolactate methylmutase (modelA_rxn02187_c0)
   ALCTT <=> 2 Oxo 3 hydroxyisovalerate  (cytosol_0)
   Genes: fig|1297617.3.peg.1420

903. 2 3 Dihydroxy 3 methylbutanoate NADP oxidoreductase isomerizing (modelA_rxn03068_c0)
   NADP + 2 3 Dihydroxy isovalerate <=> NADPH + H + 2 Oxo 3 hydroxyisovalerate  (cytosol_0)
   Genes: (fig|1297617.3.peg.1420) or (fig|1297617.3.peg.1420)

904. ATP erythritol 4 phosphotransferase (modelA_rxn01754_c0)
   ATP + Phycite <=> ADP + D Erythritol 4 phosphate  (cytosol_0)
   Genes: fig|1297617.3.peg.3640

905. 2 5 Diamino 6 hydroxy 4 5 phosphoribosylamino pyrimidine 2 aminohydrolase (modelA_rxn02475_c0)
   H2O + H + 2 5 Diamino 6 5 phosphoribosylamino 4 pyrimidineone => NH3 + 5 Amino 6 5 phosphoribosylaminouracil  (cytosol_0)
   Genes: fig|1297617.3.peg.164

906. R06063 (modelA_rxn04132_c0)
   H2O + 5 Hydroxyisourate => CO2 + H + R Allantoin  (cytosol_0)
   Genes: unknown gene

907. P1 P4 bis5 uridyl tetraphosphate uridylohydrolase (modelA_rxn00714_c0)
   H2O + UppppU => UTP + H + UMP  (cytosol_0)
   Genes: fig|1297617.3.peg.239

908. UTP alpha D glucose 1 phosphate uridylyltransferase (modelA_rxn00213_c0)
   UTP + Glucose 1 phosphate <=> PPi + UDP glucose  (cytosol_0)
   Genes: fig|1297617.3.peg.3132

909. anteisopentadecanoyl UDP glucosyltransferase diglucosyl (modelA_rxn10278_c0)
   UDP glucose + Monoglucosyl 1 2 dianteisopentadecanoylglycerol <=> UDP + Diglucosyl 1 2 dianteisopentadecanoylglycerol  (cytosol_0)
   Genes: fig|1297617.3.peg.228

910. UDP glucose NAD 6 oxidoreductase (modelA_rxn00211_c0)
   H2O + 2 NAD + UDP glucose <=> 2 NADH + 3 H + UDPglucuronate  (cytosol_0)
   Genes: fig|1297617.3.peg.649

911. UDP glucuronate 4 epimerase (modelA_rxn01008_c0)
   UDPglucuronate <=> UDPgalacturonate  (cytosol_0)
   Genes: (fig|1297617.3.peg.2937) or (fig|1297617.3.peg.2838)

912. anteisopentadecanoyl UDP glucosyltransferase monoglucosyl (modelA_rxn10287_c0)
   UDP glucose + 1 2 Dianteisopentadecanoyl sn glycerol <=> UDP + Monoglucosyl 1 2 dianteisopentadecanoylglycerol  (cytosol_0)
   Genes: fig|1297617.3.peg.228

913. isopentadecanoyl UDP glucosyltransferase diglucosyl (modelA_rxn10277_c0)
   UDP glucose + Monoglucosyl 1 2 diisopentadecanoylglycerol <=> UDP + Diglucosyl 1 2 diisopentadecanoylglycerol  (cytosol_0)
   Genes: fig|1297617.3.peg.228

914. isotetradecanoyl UDP glucosyltransferase monoglucosyl (modelA_rxn10285_c0)
   UDP glucose + 1 2 Diisotetradecanoyl sn glycerol <=> UDP + Monoglucosyl 1 2 diisotetradecanoylglycerol  (cytosol_0)
   Genes: fig|1297617.3.peg.228

915. isotetradecanoyl UDP glucosyltransferase diglucosyl (modelA_rxn10276_c0)
   UDP glucose + Monoglucosyl 1 2 diisotetradecanoylglycerol <=> UDP + Diglucosyl 1 2 diisotetradecanoylglycerol  (cytosol_0)
   Genes: fig|1297617.3.peg.228

916. UDP glucose 1 2 diacyl 3 O alpha D glucopyranosyl sn glycerol 1 2 glucosyltransferase (modelA_rxn06869_c0)
   UDP glucose + 1 2 Diacyl 3 O alpha D glucopyranosyl sn glycerol <=> UDP + Glcalpha1 2Glcalpha1 3acyl2Gro  (cytosol_0)
   Genes: fig|1297617.3.peg.2866

917. UDP glucose 4 epimerase (modelA_rxn00214_c0)
   UDP glucose <=> UDP galactose  (cytosol_0)
   Genes: (fig|1297617.3.peg.2857) or (fig|1297617.3.peg.956)

918. UDP D galactopyranose furanomutase (modelA_rxn00358_c0)
   UDP galactose <=> UDP D galacto 1 4 furanose  (cytosol_0)
   Genes: fig|1297617.3.peg.1294

919. UTP alpha D galactose 1 phosphate uridylyltransferase (modelA_rxn00355_c0)
   UTP + D Galactose 1 phosphate <=> PPi + UDP galactose  (cytosol_0)
   Genes: fig|1297617.3.peg.957

920. isohexadecanoyl UDP glucosyltransferase diglucosyl (modelA_rxn10279_c0)
   UDP glucose + Monoglucosyl 1 2 diisohexadecanoylglycerol <=> UDP + Diglucosyl 1 2 diisohexadecanoylglycerol  (cytosol_0)
   Genes: fig|1297617.3.peg.228

921. palmitoyl UDP glucosyltransferase diglucosyl (modelA_rxn10271_c0)
   UDP glucose + Monoglucosyl 1 2 dipalmitoylglycerol <=> UDP + Diglucosyl 1 2 dipalmitoylglycerol  (cytosol_0)
   Genes: fig|1297617.3.peg.228

922. UDP glucose 4 6 hydro lyase UDP 4 dehydro 6 deoxy D glucose forming (modelA_rxn00215_c0)
   UDP glucose <=> H2O + UDP 4 oxo 6 deoxy D glucose  (cytosol_0)
   Genes: fig|1297617.3.peg.2621

923. isohexadecanoyl UDP glucosyltransferase monoglucosyl (modelA_rxn10288_c0)
   UDP glucose + 1 2 Diisohexadecanoyl sn glycerol <=> UDP + Monoglucosyl 1 2 diisohexadecanoylglycerol  (cytosol_0)
   Genes: fig|1297617.3.peg.228

924. palmitoyl UDP glucosyltransferase monoglucosyl (modelA_rxn10280_c0)
   UDP glucose + 1 2 Diacyl sn glycerol dihexadecanoyl <=> UDP + Monoglucosyl 1 2 dipalmitoylglycerol  (cytosol_0)
   Genes: fig|1297617.3.peg.228

925. myristoyl UDP glucosyltransferase diglucosyl (modelA_rxn10272_c0)
   UDP glucose + Monoglucosyl 1 2 dimyristoylglycerol <=> UDP + Diglucosyl 1 2 dimyristoylglycerol  (cytosol_0)
   Genes: fig|1297617.3.peg.228

926. isopentadecanoyl UDP glucosyltransferase monoglucosyl (modelA_rxn10286_c0)
   UDP glucose + 1 2 Diisopentadecanoyl sn glycerol <=> UDP + Monoglucosyl 1 2 diisopentadecanoylglycerol  (cytosol_0)
   Genes: fig|1297617.3.peg.228

927. myristoyl UDP glucosyltransferase monoglucosyl (modelA_rxn10281_c0)
   UDP glucose + 1 2 Diacyl sn glycerol ditetradecanoyl <=> UDP + Monoglucosyl 1 2 dimyristoylglycerol  (cytosol_0)
   Genes: fig|1297617.3.peg.228

928. S Hydroxyoctanoyl CoA hydro lyase (modelA_rxn03247_c0)
   S Hydroxyoctanoyl CoA <=> H2O + 2E Octenoyl CoA  (cytosol_0)
   Genes: (fig|1297617.3.peg.716) or (fig|1297617.3.peg.1343) or (fig|1297617.3.peg.1334) or (fig|1297617.3.peg.2520) or (fig|1297617.3.peg.196) or (fig|1297617.3.peg.2522) or (fig|1297617.3.peg.3025)

929. Penicillin hydrolase (modelA_rxn07099_c0)
   H2O + Penam <=> H + Penicilloic acid  (cytosol_0)
   Genes: fig|1297617.3.peg.3591

930. N Acetyl D glucosamine 6 phosphate 2 epimerase (modelA_rxn01506_c0)
   N Acetyl D glucosamine 6 phosphate <=> N Acetylmannosamine 6 phosphate  (cytosol_0)
   Genes: fig|1297617.3.peg.2408

931. ATP pantothenate 4 phosphotransferase (modelA_rxn12510_c0)
   ATP + PAN <=> ADP + H + 4 phosphopantothenate  (cytosol_0)
   Genes: (fig|1297617.3.peg.290) or (fig|1297617.3.peg.598) or (fig|1297617.3.peg.165)

932. R07894 (modelA_rxn07684_c0)
   NAD + 3 Hydroxy OPC6 CoA <=> NADH + H + 3 Oxo OPC6 CoA  (cytosol_0)
   Genes: (fig|1297617.3.peg.2842) or (fig|1297617.3.peg.2515) or (fig|1297617.3.peg.2902)

933. Coniferyl aldehyde NAD oxidoreductase (modelA_rxn03970_c0)
   H2O + NAD + Ferulaldehyde <=> NADH + 2 H + Ferulate  (cytosol_0)
   Genes: fig|1297617.3.peg.1149

934. Coniferyl aldehyde NADP oxidoreductase (modelA_rxn03971_c0)
   H2O + NADP + Ferulaldehyde <=> NADPH + 2 H + Ferulate  (cytosol_0)
   Genes: fig|1297617.3.peg.1149

935. ATP GTP 3 diphosphotransferase (modelA_rxn00303_c0)
   ATP + GTP <=> AMP + 2 H + Guanosine 5 triphosphate 3 diphosphate  (cytosol_0)
   Genes: fig|1297617.3.peg.3414

936. L ribulose 5 phosphate 3 epimerase (modelA_rxn02321_c0)
   L ribulose 5 phosphate <=> L Xylulose 5 phosphate  (cytosol_0)
   Genes: fig|1297617.3.peg.2320

937. O Phospho 4 hydroxy L threonine phospho lyase adding water (modelA_rxn03446_c0)
   H2O + 4 Phosphonooxy threonine => Phosphate + 4 Hydroxy L threonine  (cytosol_0)
   Genes: (fig|1297617.3.peg.1772) or (fig|1297617.3.peg.1527) or (fig|1297617.3.peg.1207)

938. L arogenate hydro lyase decarboxylating L phenylalanine forming (modelA_rxn00490_c0)
   H + Pretyrosine => H2O + CO2 + L Phenylalanine  (cytosol_0)
   Genes: (fig|1297617.3.peg.2703) or (fig|1297617.3.peg.714) or (fig|1297617.3.peg.40) or (fig|1297617.3.peg.1091) or (fig|1297617.3.peg.2788)

939. Thiamin hydrolase (modelA_rxn01537_c0)
   H2O + Thiamin => H + Toxopyrimidine + 4 Methyl 5 2 hydroxyethyl thiazole  (cytosol_0)
   Genes: (fig|1297617.3.peg.2329) or (fig|1297617.3.peg.2404)

940. Coproporphyrinogen oxygen oxidoreductasedecarboxylating (modelA_rxn02303_c0)
   O2 + 2 H + CoproporphyrinogenIII <=> 2 H2O + 2 CO2 + ProtoporphyrinogenIX  (cytosol_0)
   Genes: fig|1297617.3.peg.191

941. 3 hydroxy 5 methylhex 4 enoyl CoA NAD oxidoreductase (modelA_rxn07883_c0)
   NAD + 3 Hydroxy 5 methylhex 4 enoyl CoA <=> NADH + H + 5 Methyl 3 oxo 4 hexenoyl CoA  (cytosol_0)
   Genes: (fig|1297617.3.peg.2842) or (fig|1297617.3.peg.2515) or (fig|1297617.3.peg.2902)

942. Lysophospholipase L2 2 acylglycerophosphoethanolamine n C14 1 (modelA_rxn08840_c0)
   H2O + 2 Acyl sn glycero 3 phosphoethanolamine tetradec 7 enoyl => H + Glycerophosphoethanolamine + tetradecenoate  (cytosol_0)
   Genes: fig|1297617.3.peg.116

943. 3S 3 Hydroxyacyl CoA NAD oxidoreductase (modelA_rxn03860_c0)
   NAD + Hydroxymethylphenylsuccinyl CoA <=> NADH + H + Benzoylsuccinyl CoA  (cytosol_0)
   Genes: (fig|1297617.3.peg.2842) or (fig|1297617.3.peg.2515) or (fig|1297617.3.peg.2902)

944. cyclic imide amidohydrolase decyclicizing (modelA_rxn04032_c0)
   H2O + Maleimide <=> H + Maleamate  (cytosol_0)
   Genes: fig|1297617.3.peg.1529

945. R06371 (modelA_rxn04238_c0)
   H2O + 4 Isopropenyl 2 oxy cyclohexanecarboxyl CoA <=> H + 3 Isopropenylpimelyl CoA  (cytosol_0)
   Genes: fig|1297617.3.peg.1129

946. ATP protein L histidine Npi phosphotransferase (modelA_rxn06197_c0)
   ATP + Protein histidine <=> ADP + H + Protein N pros phosphohistidine  (cytosol_0)
   Genes: fig|1297617.3.peg.3499

947. Z phenylacetaldehyde oxime hydro lyase (modelA_rxn07454_c0)
   Z Phenylacetaldehyde oxime <=> H2O + Benzyl cyanide  (cytosol_0)
   Genes: (fig|1297617.3.peg.668) or (fig|1297617.3.peg.3229)

948. 3S 3 Hydroxyacyl CoA NAD oxidoreductase (modelA_rxn06037_c0)
   NAD + S 3 Hydroxyacyl CoA <=> NADH + H + 3 Oxoacyl CoA  (cytosol_0)
   Genes: (fig|1297617.3.peg.2842) or (fig|1297617.3.peg.2515) or (fig|1297617.3.peg.2902)

949. FACOAL140ISO (modelA_rxn05247_c0)
   ATP + CoA + fa1 => PPi + AMP + fa1coa  (cytosol_0)
   Genes: fig|1297617.3.peg.199

950. 1 hexadec 7 enoyl sn glycerol 3 phosphate O acyltransferase n C16 1 (modelA_rxn08087_c0)
   H + Hexadecenoyl ACP + 1 hexadec 9 enoyl sn glycerol 3 phosphate => ACP + 1 2 dihexadec 9 enoyl sn glycerol 3 phosphate  (cytosol_0)
   Genes: fig|1297617.3.peg.633

951. ATP pyridoxine 5 phosphotransferase (modelA_rxn01396_c0)
   ATP + Pyridoxol <=> ADP + H + Pyridoxine phosphate  (cytosol_0)
   Genes: (fig|1297617.3.peg.2783) or (fig|1297617.3.peg.3460)

952. S Malate NADP oxidoreductaseoxaloacetate decarboxylating (modelA_rxn00161_c0)
   NADP + L Malate => NADPH + CO2 + Pyruvate  (cytosol_0)
   Genes: fig|1297617.3.peg.1404

953. Hg NADP oxidoreductase (modelA_rxn02021_c0)
   NADP + Hg <=> NADPH + H + Hg2  (cytosol_0)
   Genes: (fig|1297617.3.peg.3621) or (fig|1297617.3.peg.324)

954. ATP pyridoxal 5 phosphotransferase (modelA_rxn01807_c0)
   ATP + PM <=> ADP + H + Pyridoxamine phosphate  (cytosol_0)
   Genes: (fig|1297617.3.peg.2783) or (fig|1297617.3.peg.3460)

955. R04318 (modelA_rxn11599_c0)
   H + Benzylpenicilloic acid <=> H2O + Penicillin G  (cytosol_0)
   Genes: fig|1297617.3.peg.3591

956. salicylaldehyde NAD oxidoreductase (modelA_rxn02107_c0)
   H2O + NAD + Salicylaldehyde <=> NADH + 2 H + SALC  (cytosol_0)
   Genes: fig|1297617.3.peg.552

957. 2 Phosphoglycolate phosphohydrolase (modelA_rxn00980_c0)
   H2O + 2 Phosphoglycolate => Phosphate + Glycolate  (cytosol_0)
   Genes: (fig|1297617.3.peg.1259) or (fig|1297617.3.peg.596)

958. chitobiose N acetylglucosaminohydrolase (modelA_rxn00016_c0)
   H2O + Chitobiose => 2 N Acetyl D glucosamine  (cytosol_0)
   Genes: fig|1297617.3.peg.1231

959. ATP selenide water phosphotransferase (modelA_rxn02569_c0)
   H2O + ATP + Selenide <=> Phosphate + AMP + 2 H + Selenophosphate  (cytosol_0)
   Genes: fig|1297617.3.peg.502

960. trichloroethanol NAD oxidoreductase (modelA_rxn04908_c0)
   NADH + H + Chloral hydrate <=> H2O + NAD + Trichloroethanol  (cytosol_0)
   Genes: (fig|1297617.3.peg.3290) or (fig|1297617.3.peg.2650) or (fig|1297617.3.peg.1269) or (fig|1297617.3.peg.308)

961. 2 Methylmalate hydro lyase (modelA_rxn02749_c0)
   D Citramalate <=> H2O + Citraconate  (cytosol_0)
   Genes: fig|1297617.3.peg.1780

962. Acyl CoA retinol O acyltransferase (modelA_rxn06160_c0)
   Retinol + Acyl CoA <=> CoA + H + Retinyl ester  (cytosol_0)
   Genes: fig|1297617.3.peg.2992

963. 2 3 Cyclic AMP 3 nucleotidohydrolase (modelA_rxn02521_c0)
   H2O + 2 3 Cyclic AMP => H + 3 AMP  (cytosol_0)
   Genes: fig|1297617.3.peg.2245

964. R07678 (modelA_rxn07493_c0)
   Phosphate + H + GDP L galactose <=> GDP + L Galactose 1 phosphate  (cytosol_0)
   Genes: fig|1297617.3.peg.209

965. 5 6 Dihydrouracil amidohydrolase (modelA_rxn01626_c0)
   H2O + Hydrouracil => H + 3 Ureidopropanoate  (cytosol_0)
   Genes: (fig|1297617.3.peg.1529) or (fig|1297617.3.peg.3591)

966. Protein L serine epimerase (modelA_rxn06870_c0)
   Protein serine <=> Protein D serine  (cytosol_0)
   Genes: fig|1297617.3.peg.478

967. D Mannonate NAD 5 oxidoreductase (modelA_rxn01775_c0)
   NAD + D Mannonate <=> NADH + H + D Fructuronate  (cytosol_0)
   Genes: fig|1297617.3.peg.2622

968. D glucuronate aldose ketose isomerase (modelA_rxn01080_c0)
   Glucuronate <=> D Fructuronate  (cytosol_0)
   Genes: fig|1297617.3.peg.2630